One subsystem of Path2Models BMID000000141756, a genome-scale metabolic model of Corynebacterium diphtheriae (strain HC04): 49 reactions and 61 genes.
The model assigns no subsystems; reactions are grouped by the KEGG pathway of their KEGG reaction, so a group may be only a fragment of its pathway. Arrows are two-way because the pipeline did not curate directions.

reaction | equation | compartment | EC | gene rule | PMID
ATP:UMP phosphotransferase | UDP + ADP ⇌ ATP + UMP(2-) | intracellular | 2.7.4.14, 2.7.4.22, 2.7.4.25, 2.7.4.4 | CDHC04_1427 or CDHC04_1110 or MetaCyc_GHZI_1143_MONOMER or MetaCyc_GHZI_1465_MONOMER | -
UMP:diphosphate phospho-alpha-D-ribosyltransferase | uracil + 5-phosphoribosyl diphosphate ⇌ diphosphate(3-) + UMP(2-) | intracellular | 2.4.2.9 | CDHC04_0549 or CDHC04_1245 or MetaCyc_GHZI_567_MONOMER | -
Orotidine-5'-phosphate:diphosphate phospho-alpha-D-ribosyl-transferase | orotate + 5-phosphoribosyl diphosphate ⇌ diphosphate(3-) + orotidine 5'-phosphate(3-) | intracellular | 2.4.2.10 | CDHC04_2022 or MetaCyc_GHZI_2079_MONOMER | -
orotidine-5'-phosphate carboxy-lyase (UMP-forming) | H(+) + orotidine 5'-phosphate(3-) ⇌ CO(2) + UMP(2-) | intracellular | 4.1.1.23 | CDHC04_1240 or MetaCyc_GHZI_1275_MONOMER | -
Uridine triphosphate pyrophosphohydrolase | H(+) + diphosphate(3-) + UMP(2-) ⇌ UTP (3-) + H2O | intracellular | 3.1.3.31, 3.1.4.1, 3.6.1.19, 3.6.1.23, 3.6.1.8, 3.6.1.9 | CDHC04_0830 or CDHC04_1731 | -
UTP:RNA uridylyltransferase | diphosphate(3-) + A 3'-phosphopolynucleotide ⇌ UTP (3-) + A 3'-phosphopolynucleotide | intracellular | 2.7.7.48, 2.7.7.52, 2.7.7.6 | CDHC04_0354 or CDHC04_0355 or CDHC04_0452 or CDHC04_1237 | -
polyribonucleotide:phosphate uridylyltransferase | UDP + A 3'-phosphopolynucleotide ⇌ A 3'-phosphopolynucleotide + phosphate | intracellular | 2.7.7.8 | CDHC04_1388 | -
CTP:RNA cytidylyltransferase (DNA-directed) | A 3'-phosphopolynucleotide + CTP(3-) ⇌ diphosphate(3-) + A 3'-phosphopolynucleotide | intracellular | 2.7.7.48, 2.7.7.6 | CDHC04_0354 or CDHC04_0355 or CDHC04_0452 or CDHC04_1237 | -
polyribonucleotide:phosphate cytidylyltransferase | CDP + A 3'-phosphopolynucleotide ⇌ A 3'-phosphopolynucleotide + phosphate | intracellular | 2.7.7.8 | CDHC04_1388 | -
Deoxycytidine triphosphate:DNA deoxynucleotidyltransferase (DNA-directed) | diphosphate(3-) + DNA ⇌ dCTP(3-) + DNA | intracellular | 2.7.7.7 | CDHC04_0002 or CDHC04_0176 or CDHC04_0181 or CDHC04_0249 or CDHC04_0992 or CDHC04_1027 or CDHC04_1061 or CDHC04_1485 or CDHC04_1493 or CDHC04_1662 | -
2'-Deoxyuridine 5'-triphosphate:oxydized-thioredoxin 2'-oxidoreductase | thioredoxin + CTP(3-) ⇌ thioredoxin disulfide + H2O + dCTP(3-) | intracellular | 1.17.4.2 | CDHC04_0371 | -
ATP:dCDP phosphotransferase | H(+) + ATP + dCDP ⇌ dCTP(3-) + ADP | intracellular | 2.7.4.6 | CDHC04_1676 or MetaCyc_GHZI_1717_MONOMER | -
dCTP aminohydrolase | H(+) + H2O + dCTP(3-) ⇌ NH4(+) + dUTP(3-) | intracellular | 3.5.4.13, 3.5.4.14 | CDHC04_2066 or MetaCyc_GHZI_2126_MONOMER | -
2'-Deoxyuridine 5'-triphosphate:oxydized-thioredoxin 2'-oxidoreductase | thioredoxin disulfide + H2O + dUTP(3-) ⇌ UTP (3-) + thioredoxin | intracellular | 1.17.4.2 | CDHC04_0371 | -
2'-Deoxyuridine 5'-diphosphate:oxidized-thioredoxin 2'-oxidoreductase | thioredoxin + UDP ⇌ thioredoxin disulfide + H2O + dUDP | intracellular | 1.17.4.1 | CDHC04_1752 or CDHC04_1755 or CDHC04_1809 | -
ATP:dUDP phosphotransferase | H(+) + ATP + dUDP ⇌ dUTP(3-) + ADP | intracellular | 2.7.4.6 | CDHC04_1676 or MetaCyc_GHZI_1717_MONOMER | -
dUTP nucleotidohydrolase | H2O + dUTP(3-) ⇌ H(+) + diphosphate(3-) + dUMP | intracellular | 3.6.1.19, 3.6.1.23 | CDHC04_1322 or CDHC04_0830 or CDHC04_1731 or MetaCyc_GHZI_1361_MONOMER | -
5,10-methylenetetrahydrofolate,NADPH:dUMP C-methyltransferase | H(+) + (6R)-5,10-methylenetetrahydrofolate + dUMP + NADPH ⇌ dTMP + NADP(+) + (6S)-5,6,7,8-tetrahydrofolate | intracellular | 2.1.1.148 | CDHC04_1386 or MetaCyc_GHZI_1424_MONOMER | -
5,10-Methylenetetrahydrofolate:dUMP C-methyltransferase | (6R)-5,10-methylenetetrahydrofolate + dUMP ⇌ dTMP + dihydrofolate(2-) | intracellular | 2.1.1.45 | CDHC04_0746 or MetaCyc_GHZI_769_MONOMER | -
ATP:dTMP phosphotransferase | dTDP + ADP ⇌ dTMP + ATP | intracellular | 2.7.4.12, 2.7.4.9 | CDHC04_0597 or MetaCyc_GHZI_615_MONOMER | -
ATP:thymidine 5'-phosphotransferase | H(+) + dTMP + ADP ⇌ ATP + thymidine | intracellular | 2.7.1.21 | - | -
thymidine:phosphate deoxy-alpha-D-ribosyltransferase | thymidine + phosphate ⇌ thymine + 2-deoxy-alpha-D-ribose 1-phosphate(2-) | intracellular | 2.4.2.2, 2.4.2.4 | - | -
deoxyuridine:orthophosphate 2-deoxy-D-ribosyltransferase | 2'-deoxyuridine + phosphate ⇌ uracil + 2-deoxy-alpha-D-ribose 1-phosphate(2-) | intracellular | 2.4.2.1, 2.4.2.2, 2.4.2.23, 2.4.2.4 | CDHC04_0187 | -
Cytosine aminohydrolase | H(+) + H2O + cytosine ⇌ NH4(+) + uracil | intracellular | 3.5.4.1 | MetaCyc_GHZI_167_MONOMER | -
CTP aminohydrolase | H(+) + H2O + CTP(3-) ⇌ UTP (3-) + NH4(+) | intracellular | 3.5.4.13 | CDHC04_2066 | -
Cytidine aminohydrolase | H(+) + H2O + cytidine ⇌ NH4(+) + uridine | intracellular | 3.5.4.5 | - | -
GTP:uridine 5'-phosphotransferase | H(+) + uridine + GTP ⇌ H(+) + GDP(2-) + UMP(2-) | intracellular | 2.7.1.48 | - | -
GTP:cytidine 5'-phosphotransferase | H(+) + cytidine + GTP ⇌ H(+) + GDP(2-) + CMP | intracellular | 2.7.1.-, 2.7.1.48 | - | -
ATP:uridine 5'-phosphotransferase | H(+) + ADP + UMP(2-) ⇌ uridine + ATP | intracellular | 2.7.1.48 | - | -
Uridine:phosphate alpha-D-ribosyltransferase | uridine + phosphate ⇌ uracil + alpha-D-ribose 1-phosphate(2-) | intracellular | 2.4.2.2, 2.4.2.3 | - | -
ATP:UDP phosphotransferase | H(+) + UDP + ATP ⇌ UTP (3-) + ADP | intracellular | 2.7.4.6 | CDHC04_1676 or MetaCyc_GHZI_1717_MONOMER | -
UTP:L-glutamine amido-ligase (ADP-forming) | 2 H(+) + CTP(3-) + ADP + L-glutamate + phosphate ⇌ UTP (3-) + H2O + ATP + L-glutamine zwitterion | intracellular | 6.3.4.2 | - | -
hydrogen-carbonate:L-glutamine amido-ligase (ADP-forming, carbamate-phosphorylating) | H2O + 2 ATP + L-glutamine zwitterion + bicarbonate ⇌ 2 H(+) + carbamoyl phosphate(2-) + 2 ADP + L-glutamate + phosphate | intracellular | 6.3.5.5 | CDHC04_1241 or CDHC04_1242 or MetaCyc_GHZI_1276_MONOMER or MetaCyc_GHZI_1277_MONOMER | -
carbamoyl-phosphate:L-aspartate carbamoyltransferase | H(+) + N-carbamoyl-L-aspartate(2-) + phosphate ⇌ carbamoyl phosphate(2-) + L-aspartate(1-) | intracellular | 2.1.3.2 | CDHC04_1244 or MetaCyc_GHZI_1279_MONOMER | -
NADPH:oxidized-thioredoxin oxidoreductase | H(+) + thioredoxin disulfide + NADPH ⇌ thioredoxin + NADP(+) | intracellular | 1.6.4.5, 1.8.1.9 | CDHC04_2271 or MetaCyc_GHZI_2335_MONOMER | -
2'-Deoxycytidine diphosphate:oxidized-thioredoxin 2'-oxidoreductase | thioredoxin + CDP ⇌ thioredoxin disulfide + H2O + dCDP | intracellular | 1.17.4.1 | CDHC04_1752 or CDHC04_1755 or CDHC04_1809 or MetaCyc_GHZI_1799_MONOMER or MetaCyc_GHZI_1802_MONOMER or MetaCyc_GHZI_1865_MONOMER | -
ATP:dCMP phosphotransferase | dCDP + ADP ⇌ dCMP(2-) + ATP | intracellular | 2.7.4.14, 2.7.4.25, 2.7.4.- | CDHC04_1110 or MetaCyc_GHZI_1143_MONOMER | -
dCDP nucleotidohydrolase | H2O + dCDP ⇌ H(+) + dCMP(2-) + phosphate | intracellular | 3.6.1.12, 3.6.1.15, 3.6.1.19, 3.6.1.6, 3.6.1.9 | CDHC04_1110 | -
ATP:dUMP phosphotransferase | dUDP + ADP ⇌ dUMP + ATP | intracellular | 2.7.4.14, 2.7.4.22, 2.7.4.25, 2.7.4.4, 2.7.4.9, 2.7.4.- | CDHC04_0597 | -
deoxythymidine triphosphate:DNA deoxynucleotidyltransferase (DNA-directed) | diphosphate(3-) + DNA ⇌ dTTP(3-) + DNA | intracellular | 2.7.7.7 | CDHC04_0002 or CDHC04_0176 or CDHC04_0181 or CDHC04_0249 or CDHC04_0992 or CDHC04_1027 or CDHC04_1061 or CDHC04_1485 or CDHC04_1493 or CDHC04_1662 | -
ATP:dTDP phosphotransferase | H(+) + dTDP + ATP ⇌ dTTP(3-) + ADP | intracellular | 2.7.4.6 | CDHC04_1676 | -
(S)-dihydroorotate:fumarate oxidoreductase | orotate + succinate(2-) ⇌ (S)-dihydroorotate + fumarate(2-) | intracellular | 1.3.98.1 | CDHC04_1177 or MetaCyc_GHZI_1211_MONOMER | -
(S)-dihydroorotate amidohydrolase | H2O + (S)-dihydroorotate ⇌ H(+) + N-carbamoyl-L-aspartate(2-) | intracellular | 3.5.2.3 | CDHC04_1243 or MetaCyc_GHZI_1278_MONOMER | -
(S)-dihydroorotate:quinone oxidoreductase | orotate + a quinol ⇌ a quinone + (S)-dihydroorotate | intracellular | 1.3.5.2 | CDHC04_1177 | -
(S)-dihydroorotate:NAD+ oxidoreductase | H(+) + NADH(2-) + orotate ⇌ (S)-dihydroorotate + NAD(+) | intracellular | 1.3.1.14, 1.3.3.2, 1.3.99.11 | CDHC04_1177 or MetaCyc_GHZI_1211_MONOMER | -
ATP:cytidine 5'-phosphotransferase | H(+) + CMP + ADP ⇌ ATP + cytidine | intracellular | 2.7.1.-, 2.7.1.48, 2.7.1.76 | - | -
ATP:CDP phosphotransferase | H(+) + CDP + ATP ⇌ CTP(3-) + ADP | intracellular | 2.7.4.3, 2.7.4.6 | CDHC04_1676 or MetaCyc_GHZI_1717_MONOMER | -
CTP phosphohydrolase | H2O + CTP(3-) ⇌ H(+) + CDP + phosphate | intracellular | 3.1.3.2, 3.1.3.8, 3.1.4.16, 3.1.4.37, 3.6.1.15, 3.6.1.28, 3.6.1.3, 3.6.1.5, 3.6.1.6, 3.6.1.9, 3.6.3.44, 3.6.4.1, 3.6.4.12, 3.6.4.13, 3.6.4.2, 3.6.4.8, 3.6.4.9 | - | -
ATP:CMP phosphotransferase | CDP + ADP ⇌ ATP + CMP | intracellular | 2.7.4.14, 2.7.4.25, 2.7.4.3 | CDHC04_1110 or MetaCyc_GHZI_1143_MONOMER | -

Subsystem: Pyrimidine metabolism